Reactions with no subsystem in an organism or community that the file does not name (part 26 of 85)
Subsystem of model_EMatrix_LB_no_low (opencobra/cobratoolbox), a genome-scale metabolic model of an organism or community that the file does not name. It holds 12155 reactions.

3099. tl_elo_b2529_3_rib2
   378 H2O + rib_70_elo1_b2529_3_cplx -> 378 EF-G.GDP + 378 EF-Tu.GDP + 36 ala1_tRNA + 9 ala2_tRNA + 9 arg1_tRNA + 21 asn1_tRNA + 30 asp1_tRNA + 9 cysT_tRNA + 3 fmet_tRNA + 6 gln1_tRNA + 36 glu1_tRNA + 21 gly1_tRNA + 6 glyU_tRNA + 756 H+ + 6 hisR_tRNA + 33 ile1_tRNA + 9 leu1_tRNA + 3 leu2_tRNA + 6 leuU_tRNA + 33 lys1_tRNA + 6 met1_tRNA + 1905 mg2 + 6 phe1_tRNA + 756 Phosphate + 12 pro1_tRNA + rib_70_elo2_b2529_3_cplx + 12 ser1_tRNA + 6 ser2_tRNA + 12 serV_tRNA + 6 thr1_tRNA + 3 thr2_tRNA + 3 trpT_tRNA + 12 tyr1_tRNA + 15 val1_tRNA + 9 val2_tRNA + 3 val3_tRNA

3100. tl_elo_b2529_7_rib1
   889 EF-G.GTP + 84 EF-Tu.GTP.ala1-tRNA + 21 EF-Tu.GTP.ala2-tRNA + 21 EF-Tu.GTP.arg1-tRNA + 49 EF-Tu.GTP.asn1-tRNA + 70 EF-Tu.GTP.asp1-tRNA + 21 EF-Tu.GTP.cysT-tRNA + 14 EF-Tu.GTP.gln1-tRNA + 84 EF-Tu.GTP.glu1-tRNA + 49 EF-Tu.GTP.gly1-tRNA + 14 EF-Tu.GTP.glyU-tRNA + 14 EF-Tu.GTP.hisR-tRNA + 77 EF-Tu.GTP.ile1-tRNA + 21 EF-Tu.GTP.leu1-tRNA + 7 EF-Tu.GTP.leu2-tRNA + 14 EF-Tu.GTP.leuU-tRNA + 84 EF-Tu.GTP.lys1-tRNA + 14 EF-Tu.GTP.met1-tRNA + 14 EF-Tu.GTP.phe1-tRNA + 28 EF-Tu.GTP.pro1-tRNA + 28 EF-Tu.GTP.ser1-tRNA + 14 EF-Tu.GTP.ser2-tRNA + 28 EF-Tu.GTP.serV-tRNA + 14 EF-Tu.GTP.thr1-tRNA + 7 EF-Tu.GTP.thr2-tRNA + 7 EF-Tu.GTP.trpT-tRNA + 28 EF-Tu.GTP.tyr1-tRNA + 35 EF-Tu.GTP.val1-tRNA + 21 EF-Tu.GTP.val2-tRNA + 7 EF-Tu.GTP.val3-tRNA + 4445 mg2 + rib_ini_b2529_7 -> rib_70_elo1_b2529_7_cplx

3101. tl_elo_b2529_7_rib2
   882 H2O + rib_70_elo1_b2529_7_cplx -> 882 EF-G.GDP + 882 EF-Tu.GDP + 84 ala1_tRNA + 21 ala2_tRNA + 21 arg1_tRNA + 49 asn1_tRNA + 70 asp1_tRNA + 21 cysT_tRNA + 7 fmet_tRNA + 14 gln1_tRNA + 84 glu1_tRNA + 49 gly1_tRNA + 14 glyU_tRNA + 1764 H+ + 14 hisR_tRNA + 77 ile1_tRNA + 21 leu1_tRNA + 7 leu2_tRNA + 14 leuU_tRNA + 77 lys1_tRNA + 14 met1_tRNA + 4445 mg2 + 14 phe1_tRNA + 1764 Phosphate + 28 pro1_tRNA + rib_70_elo2_b2529_7_cplx + 28 ser1_tRNA + 14 ser2_tRNA + 28 serV_tRNA + 14 thr1_tRNA + 7 thr2_tRNA + 7 trpT_tRNA + 28 tyr1_tRNA + 35 val1_tRNA + 21 val2_tRNA + 7 val3_tRNA

3102. tl_elo_b2530_11_rib1
   4433 EF-G.GTP + 286 EF-Tu.GTP.ala1-tRNA + 77 EF-Tu.GTP.ala2-tRNA + 308 EF-Tu.GTP.arg1-tRNA + 165 EF-Tu.GTP.asn1-tRNA + 242 EF-Tu.GTP.asp1-tRNA + 33 EF-Tu.GTP.cysT-tRNA + 121 EF-Tu.GTP.gln1-tRNA + 11 EF-Tu.GTP.gln2-tRNA + 363 EF-Tu.GTP.glu1-tRNA + 341 EF-Tu.GTP.gly1-tRNA + 22 EF-Tu.GTP.glyT-tRNA + 11 EF-Tu.GTP.glyU-tRNA + 143 EF-Tu.GTP.hisR-tRNA + 341 EF-Tu.GTP.ile1-tRNA + 275 EF-Tu.GTP.leu1-tRNA + 11 EF-Tu.GTP.leu2-tRNA + 77 EF-Tu.GTP.leuU-tRNA + 33 EF-Tu.GTP.leuZ-tRNA + 209 EF-Tu.GTP.lys1-tRNA + 165 EF-Tu.GTP.met1-tRNA + 110 EF-Tu.GTP.phe1-tRNA + 121 EF-Tu.GTP.pro1-tRNA + 22 EF-Tu.GTP.pro2-tRNA + 88 EF-Tu.GTP.ser1-tRNA + 88 EF-Tu.GTP.ser2-tRNA + 11 EF-Tu.GTP.ser3-tRNA + 22 EF-Tu.GTP.serT-tRNA + 77 EF-Tu.GTP.serV-tRNA + 132 EF-Tu.GTP.thr1-tRNA + 33 EF-Tu.GTP.thr2-tRNA + 33 EF-Tu.GTP.thr3-tRNA + 44 EF-Tu.GTP.trpT-tRNA + 143 EF-Tu.GTP.tyr1-tRNA + 132 EF-Tu.GTP.val1-tRNA + 55 EF-Tu.GTP.val2-tRNA + 88 EF-Tu.GTP.val3-tRNA + 22165 mg2 + rib_ini_b2530_11 -> rib_70_elo1_b2530_11_cplx

3103. tl_elo_b2530_11_rib2
   4422 H2O + rib_70_elo1_b2530_11_cplx -> 4422 EF-G.GDP + 4422 EF-Tu.GDP + 286 ala1_tRNA + 77 ala2_tRNA + 308 arg1_tRNA + 165 asn1_tRNA + 242 asp1_tRNA + 33 cysT_tRNA + 11 fmet_tRNA + 121 gln1_tRNA + 11 gln2_tRNA + 363 glu1_tRNA + 341 gly1_tRNA + 22 glyT_tRNA + 11 glyU_tRNA + 8844 H+ + 132 hisR_tRNA + 341 ile1_tRNA + 275 leu1_tRNA + 11 leu2_tRNA + 77 leuU_tRNA + 33 leuZ_tRNA + 209 lys1_tRNA + 165 met1_tRNA + 22165 mg2 + 110 phe1_tRNA + 8844 Phosphate + 121 pro1_tRNA + 22 pro2_tRNA + rib_70_elo2_b2530_11_cplx + 88 ser1_tRNA + 88 ser2_tRNA + 11 ser3_tRNA + 22 serT_tRNA + 77 serV_tRNA + 132 thr1_tRNA + 33 thr2_tRNA + 33 thr3_tRNA + 44 trpT_tRNA + 143 tyr1_tRNA + 132 val1_tRNA + 55 val2_tRNA + 88 val3_tRNA

3104. tl_elo_b2530_1_rib1
   403 EF-G.GTP + 26 EF-Tu.GTP.ala1-tRNA + 7 EF-Tu.GTP.ala2-tRNA + 28 EF-Tu.GTP.arg1-tRNA + 15 EF-Tu.GTP.asn1-tRNA + 22 EF-Tu.GTP.asp1-tRNA + 3 EF-Tu.GTP.cysT-tRNA + 11 EF-Tu.GTP.gln1-tRNA + EF-Tu.GTP.gln2-tRNA + 33 EF-Tu.GTP.glu1-tRNA + 31 EF-Tu.GTP.gly1-tRNA + 2 EF-Tu.GTP.glyT-tRNA + EF-Tu.GTP.glyU-tRNA + 13 EF-Tu.GTP.hisR-tRNA + 31 EF-Tu.GTP.ile1-tRNA + 25 EF-Tu.GTP.leu1-tRNA + EF-Tu.GTP.leu2-tRNA + 7 EF-Tu.GTP.leuU-tRNA + 3 EF-Tu.GTP.leuZ-tRNA + 19 EF-Tu.GTP.lys1-tRNA + 15 EF-Tu.GTP.met1-tRNA + 10 EF-Tu.GTP.phe1-tRNA + 11 EF-Tu.GTP.pro1-tRNA + 2 EF-Tu.GTP.pro2-tRNA + 8 EF-Tu.GTP.ser1-tRNA + 8 EF-Tu.GTP.ser2-tRNA + EF-Tu.GTP.ser3-tRNA + 2 EF-Tu.GTP.serT-tRNA + 7 EF-Tu.GTP.serV-tRNA + 12 EF-Tu.GTP.thr1-tRNA + 3 EF-Tu.GTP.thr2-tRNA + 3 EF-Tu.GTP.thr3-tRNA + 4 EF-Tu.GTP.trpT-tRNA + 13 EF-Tu.GTP.tyr1-tRNA + 12 EF-Tu.GTP.val1-tRNA + 5 EF-Tu.GTP.val2-tRNA + 8 EF-Tu.GTP.val3-tRNA + 2015 mg2 + rib_ini_b2530_1 -> rib_70_elo1_b2530_1_cplx

3105. tl_elo_b2530_1_rib2
   402 H2O + rib_70_elo1_b2530_1_cplx -> 402 EF-G.GDP + 402 EF-Tu.GDP + 26 ala1_tRNA + 7 ala2_tRNA + 28 arg1_tRNA + 15 asn1_tRNA + 22 asp1_tRNA + 3 cysT_tRNA + fmet_tRNA + 11 gln1_tRNA + gln2_tRNA + 33 glu1_tRNA + 31 gly1_tRNA + 2 glyT_tRNA + glyU_tRNA + 804 H+ + 12 hisR_tRNA + 31 ile1_tRNA + 25 leu1_tRNA + leu2_tRNA + 7 leuU_tRNA + 3 leuZ_tRNA + 19 lys1_tRNA + 15 met1_tRNA + 2015 mg2 + 10 phe1_tRNA + 804 Phosphate + 11 pro1_tRNA + 2 pro2_tRNA + rib_70_elo2_b2530_1_cplx + 8 ser1_tRNA + 8 ser2_tRNA + ser3_tRNA + 2 serT_tRNA + 7 serV_tRNA + 12 thr1_tRNA + 3 thr2_tRNA + 3 thr3_tRNA + 4 trpT_tRNA + 13 tyr1_tRNA + 12 val1_tRNA + 5 val2_tRNA + 8 val3_tRNA

3106. tl_elo_b2530_23_rib1
   9269 EF-G.GTP + 598 EF-Tu.GTP.ala1-tRNA + 161 EF-Tu.GTP.ala2-tRNA + 644 EF-Tu.GTP.arg1-tRNA + 345 EF-Tu.GTP.asn1-tRNA + 506 EF-Tu.GTP.asp1-tRNA + 69 EF-Tu.GTP.cysT-tRNA + 253 EF-Tu.GTP.gln1-tRNA + 23 EF-Tu.GTP.gln2-tRNA + 759 EF-Tu.GTP.glu1-tRNA + 713 EF-Tu.GTP.gly1-tRNA + 46 EF-Tu.GTP.glyT-tRNA + 23 EF-Tu.GTP.glyU-tRNA + 299 EF-Tu.GTP.hisR-tRNA + 713 EF-Tu.GTP.ile1-tRNA + 575 EF-Tu.GTP.leu1-tRNA + 23 EF-Tu.GTP.leu2-tRNA + 161 EF-Tu.GTP.leuU-tRNA + 69 EF-Tu.GTP.leuZ-tRNA + 437 EF-Tu.GTP.lys1-tRNA + 345 EF-Tu.GTP.met1-tRNA + 230 EF-Tu.GTP.phe1-tRNA + 253 EF-Tu.GTP.pro1-tRNA + 46 EF-Tu.GTP.pro2-tRNA + 184 EF-Tu.GTP.ser1-tRNA + 184 EF-Tu.GTP.ser2-tRNA + 23 EF-Tu.GTP.ser3-tRNA + 46 EF-Tu.GTP.serT-tRNA + 161 EF-Tu.GTP.serV-tRNA + 276 EF-Tu.GTP.thr1-tRNA + 69 EF-Tu.GTP.thr2-tRNA + 69 EF-Tu.GTP.thr3-tRNA + 92 EF-Tu.GTP.trpT-tRNA + 299 EF-Tu.GTP.tyr1-tRNA + 276 EF-Tu.GTP.val1-tRNA + 115 EF-Tu.GTP.val2-tRNA + 184 EF-Tu.GTP.val3-tRNA + 46345 mg2 + rib_ini_b2530_23 -> rib_70_elo1_b2530_23_cplx

3107. tl_elo_b2530_23_rib2
   9246 H2O + rib_70_elo1_b2530_23_cplx -> 9246 EF-G.GDP + 9246 EF-Tu.GDP + 598 ala1_tRNA + 161 ala2_tRNA + 644 arg1_tRNA + 345 asn1_tRNA + 506 asp1_tRNA + 69 cysT_tRNA + 23 fmet_tRNA + 253 gln1_tRNA + 23 gln2_tRNA + 759 glu1_tRNA + 713 gly1_tRNA + 46 glyT_tRNA + 23 glyU_tRNA + 18492 H+ + 276 hisR_tRNA + 713 ile1_tRNA + 575 leu1_tRNA + 23 leu2_tRNA + 161 leuU_tRNA + 69 leuZ_tRNA + 437 lys1_tRNA + 345 met1_tRNA + 46345 mg2 + 230 phe1_tRNA + 18492 Phosphate + 253 pro1_tRNA + 46 pro2_tRNA + rib_70_elo2_b2530_23_cplx + 184 ser1_tRNA + 184 ser2_tRNA + 23 ser3_tRNA + 46 serT_tRNA + 161 serV_tRNA + 276 thr1_tRNA + 69 thr2_tRNA + 69 thr3_tRNA + 92 trpT_tRNA + 299 tyr1_tRNA + 276 val1_tRNA + 115 val2_tRNA + 184 val3_tRNA

3108. tl_elo_b2531_1_rib1
   161 EF-G.GTP + 8 EF-Tu.GTP.ala1-tRNA + 5 EF-Tu.GTP.ala2-tRNA + 12 EF-Tu.GTP.arg1-tRNA + EF-Tu.GTP.argU-tRNA + 6 EF-Tu.GTP.asn1-tRNA + 12 EF-Tu.GTP.asp1-tRNA + 3 EF-Tu.GTP.cysT-tRNA + 5 EF-Tu.GTP.gln1-tRNA + 2 EF-Tu.GTP.gln2-tRNA + 7 EF-Tu.GTP.glu1-tRNA + 15 EF-Tu.GTP.gly1-tRNA + 2 EF-Tu.GTP.glyT-tRNA + EF-Tu.GTP.glyU-tRNA + 3 EF-Tu.GTP.hisR-tRNA + 6 EF-Tu.GTP.ile1-tRNA + 10 EF-Tu.GTP.leu1-tRNA + 2 EF-Tu.GTP.leu2-tRNA + 5 EF-Tu.GTP.leuU-tRNA + 3 EF-Tu.GTP.leuZ-tRNA + 6 EF-Tu.GTP.lys1-tRNA + EF-Tu.GTP.met1-tRNA + 2 EF-Tu.GTP.phe1-tRNA + 2 EF-Tu.GTP.pro1-tRNA + 2 EF-Tu.GTP.proM-tRNA + 4 EF-Tu.GTP.ser1-tRNA + 5 EF-Tu.GTP.ser2-tRNA + 5 EF-Tu.GTP.serV-tRNA + 5 EF-Tu.GTP.thr1-tRNA + 2 EF-Tu.GTP.thr2-tRNA + 2 EF-Tu.GTP.thrU-tRNA + EF-Tu.GTP.trpT-tRNA + 3 EF-Tu.GTP.tyr1-tRNA + 7 EF-Tu.GTP.val1-tRNA + 6 EF-Tu.GTP.val3-tRNA + 805 mg2 + rib_ini_b2531_1 -> rib_70_elo1_b2531_1_cplx

3109. tl_elo_b2531_1_rib2
   160 H2O + rib_70_elo1_b2531_1_cplx -> 160 EF-G.GDP + 160 EF-Tu.GDP + 7 ala1_tRNA + 5 ala2_tRNA + 12 arg1_tRNA + argU_tRNA + 6 asn1_tRNA + 12 asp1_tRNA + 3 cysT_tRNA + fmet_tRNA + 5 gln1_tRNA + 2 gln2_tRNA + 7 glu1_tRNA + 15 gly1_tRNA + 2 glyT_tRNA + glyU_tRNA + 320 H+ + 3 hisR_tRNA + 6 ile1_tRNA + 10 leu1_tRNA + 2 leu2_tRNA + 5 leuU_tRNA + 3 leuZ_tRNA + 6 lys1_tRNA + met1_tRNA + 805 mg2 + 2 phe1_tRNA + 320 Phosphate + 2 pro1_tRNA + 2 proM_tRNA + rib_70_elo2_b2531_1_cplx + 4 ser1_tRNA + 5 ser2_tRNA + 5 serV_tRNA + 5 thr1_tRNA + 2 thr2_tRNA + 2 thrU_tRNA + trpT_tRNA + 3 tyr1_tRNA + 7 val1_tRNA + 6 val3_tRNA

3110. tl_elo_b2531_4_rib1
   644 EF-G.GTP + 32 EF-Tu.GTP.ala1-tRNA + 20 EF-Tu.GTP.ala2-tRNA + 48 EF-Tu.GTP.arg1-tRNA + 4 EF-Tu.GTP.argU-tRNA + 24 EF-Tu.GTP.asn1-tRNA + 48 EF-Tu.GTP.asp1-tRNA + 12 EF-Tu.GTP.cysT-tRNA + 20 EF-Tu.GTP.gln1-tRNA + 8 EF-Tu.GTP.gln2-tRNA + 28 EF-Tu.GTP.glu1-tRNA + 60 EF-Tu.GTP.gly1-tRNA + 8 EF-Tu.GTP.glyT-tRNA + 4 EF-Tu.GTP.glyU-tRNA + 12 EF-Tu.GTP.hisR-tRNA + 24 EF-Tu.GTP.ile1-tRNA + 40 EF-Tu.GTP.leu1-tRNA + 8 EF-Tu.GTP.leu2-tRNA + 20 EF-Tu.GTP.leuU-tRNA + 12 EF-Tu.GTP.leuZ-tRNA + 24 EF-Tu.GTP.lys1-tRNA + 4 EF-Tu.GTP.met1-tRNA + 8 EF-Tu.GTP.phe1-tRNA + 8 EF-Tu.GTP.pro1-tRNA + 8 EF-Tu.GTP.proM-tRNA + 16 EF-Tu.GTP.ser1-tRNA + 20 EF-Tu.GTP.ser2-tRNA + 20 EF-Tu.GTP.serV-tRNA + 20 EF-Tu.GTP.thr1-tRNA + 8 EF-Tu.GTP.thr2-tRNA + 8 EF-Tu.GTP.thrU-tRNA + 4 EF-Tu.GTP.trpT-tRNA + 12 EF-Tu.GTP.tyr1-tRNA + 28 EF-Tu.GTP.val1-tRNA + 24 EF-Tu.GTP.val3-tRNA + 3220 mg2 + rib_ini_b2531_4 -> rib_70_elo1_b2531_4_cplx

3111. tl_elo_b2531_4_rib2
   640 H2O + rib_70_elo1_b2531_4_cplx -> 640 EF-G.GDP + 640 EF-Tu.GDP + 28 ala1_tRNA + 20 ala2_tRNA + 48 arg1_tRNA + 4 argU_tRNA + 24 asn1_tRNA + 48 asp1_tRNA + 12 cysT_tRNA + 4 fmet_tRNA + 20 gln1_tRNA + 8 gln2_tRNA + 28 glu1_tRNA + 60 gly1_tRNA + 8 glyT_tRNA + 4 glyU_tRNA + 1280 H+ + 12 hisR_tRNA + 24 ile1_tRNA + 40 leu1_tRNA + 8 leu2_tRNA + 20 leuU_tRNA + 12 leuZ_tRNA + 24 lys1_tRNA + 4 met1_tRNA + 3220 mg2 + 8 phe1_tRNA + 1280 Phosphate + 8 pro1_tRNA + 8 proM_tRNA + rib_70_elo2_b2531_4_cplx + 16 ser1_tRNA + 20 ser2_tRNA + 20 serV_tRNA + 20 thr1_tRNA + 8 thr2_tRNA + 8 thrU_tRNA + 4 trpT_tRNA + 12 tyr1_tRNA + 28 val1_tRNA + 24 val3_tRNA

3112. tl_elo_b2531_9_rib1
   1449 EF-G.GTP + 72 EF-Tu.GTP.ala1-tRNA + 45 EF-Tu.GTP.ala2-tRNA + 108 EF-Tu.GTP.arg1-tRNA + 9 EF-Tu.GTP.argU-tRNA + 54 EF-Tu.GTP.asn1-tRNA + 108 EF-Tu.GTP.asp1-tRNA + 27 EF-Tu.GTP.cysT-tRNA + 45 EF-Tu.GTP.gln1-tRNA + 18 EF-Tu.GTP.gln2-tRNA + 63 EF-Tu.GTP.glu1-tRNA + 135 EF-Tu.GTP.gly1-tRNA + 18 EF-Tu.GTP.glyT-tRNA + 9 EF-Tu.GTP.glyU-tRNA + 27 EF-Tu.GTP.hisR-tRNA + 54 EF-Tu.GTP.ile1-tRNA + 90 EF-Tu.GTP.leu1-tRNA + 18 EF-Tu.GTP.leu2-tRNA + 45 EF-Tu.GTP.leuU-tRNA + 27 EF-Tu.GTP.leuZ-tRNA + 54 EF-Tu.GTP.lys1-tRNA + 9 EF-Tu.GTP.met1-tRNA + 18 EF-Tu.GTP.phe1-tRNA + 18 EF-Tu.GTP.pro1-tRNA + 18 EF-Tu.GTP.proM-tRNA + 36 EF-Tu.GTP.ser1-tRNA + 45 EF-Tu.GTP.ser2-tRNA + 45 EF-Tu.GTP.serV-tRNA + 45 EF-Tu.GTP.thr1-tRNA + 18 EF-Tu.GTP.thr2-tRNA + 18 EF-Tu.GTP.thrU-tRNA + 9 EF-Tu.GTP.trpT-tRNA + 27 EF-Tu.GTP.tyr1-tRNA + 63 EF-Tu.GTP.val1-tRNA + 54 EF-Tu.GTP.val3-tRNA + 7245 mg2 + rib_ini_b2531_9 -> rib_70_elo1_b2531_9_cplx

3113. tl_elo_b2531_9_rib2
   1440 H2O + rib_70_elo1_b2531_9_cplx -> 1440 EF-G.GDP + 1440 EF-Tu.GDP + 63 ala1_tRNA + 45 ala2_tRNA + 108 arg1_tRNA + 9 argU_tRNA + 54 asn1_tRNA + 108 asp1_tRNA + 27 cysT_tRNA + 9 fmet_tRNA + 45 gln1_tRNA + 18 gln2_tRNA + 63 glu1_tRNA + 135 gly1_tRNA + 18 glyT_tRNA + 9 glyU_tRNA + 2880 H+ + 27 hisR_tRNA + 54 ile1_tRNA + 90 leu1_tRNA + 18 leu2_tRNA + 45 leuU_tRNA + 27 leuZ_tRNA + 54 lys1_tRNA + 9 met1_tRNA + 7245 mg2 + 18 phe1_tRNA + 2880 Phosphate + 18 pro1_tRNA + 18 proM_tRNA + rib_70_elo2_b2531_9_cplx + 36 ser1_tRNA + 45 ser2_tRNA + 45 serV_tRNA + 45 thr1_tRNA + 18 thr2_tRNA + 18 thrU_tRNA + 9 trpT_tRNA + 27 tyr1_tRNA + 63 val1_tRNA + 54 val3_tRNA

3114. tl_elo_b2559_10_rib1
   1770 EF-G.GTP + 160 EF-Tu.GTP.ala1-tRNA + 40 EF-Tu.GTP.ala2-tRNA + 140 EF-Tu.GTP.arg1-tRNA + 30 EF-Tu.GTP.argX-tRNA + 50 EF-Tu.GTP.asn1-tRNA + 80 EF-Tu.GTP.asp1-tRNA + 30 EF-Tu.GTP.cysT-tRNA + 30 EF-Tu.GTP.gln1-tRNA + 20 EF-Tu.GTP.gln2-tRNA + 120 EF-Tu.GTP.glu1-tRNA + 100 EF-Tu.GTP.gly1-tRNA + 40 EF-Tu.GTP.glyT-tRNA + 90 EF-Tu.GTP.hisR-tRNA + 80 EF-Tu.GTP.ile1-tRNA + 20 EF-Tu.GTP.ile2-tRNA + 70 EF-Tu.GTP.leu1-tRNA + 30 EF-Tu.GTP.leu2-tRNA + 20 EF-Tu.GTP.leuU-tRNA + 20 EF-Tu.GTP.leuZ-tRNA + 50 EF-Tu.GTP.lys1-tRNA + 80 EF-Tu.GTP.met1-tRNA + 70 EF-Tu.GTP.phe1-tRNA + 30 EF-Tu.GTP.pro1-tRNA + 10 EF-Tu.GTP.proL-tRNA + 10 EF-Tu.GTP.proM-tRNA + 10 EF-Tu.GTP.ser1-tRNA + 20 EF-Tu.GTP.ser2-tRNA + 10 EF-Tu.GTP.ser3-tRNA + 30 EF-Tu.GTP.serV-tRNA + 20 EF-Tu.GTP.thr1-tRNA + 10 EF-Tu.GTP.thr2-tRNA + 50 EF-Tu.GTP.thr3-tRNA + 30 EF-Tu.GTP.trpT-tRNA + 30 EF-Tu.GTP.tyr1-tRNA + 90 EF-Tu.GTP.val1-tRNA + 40 EF-Tu.GTP.val2-tRNA + 10 EF-Tu.GTP.val3-tRNA + 8850 mg2 + rib_ini_b2559_10 -> rib_70_elo1_b2559_10_cplx

3115. tl_elo_b2559_10_rib2
   1760 H2O + rib_70_elo1_b2559_10_cplx -> 1760 EF-G.GDP + 1760 EF-Tu.GDP + 160 ala1_tRNA + 40 ala2_tRNA + 140 arg1_tRNA + 30 argX_tRNA + 50 asn1_tRNA + 70 asp1_tRNA + 30 cysT_tRNA + 10 fmet_tRNA + 30 gln1_tRNA + 20 gln2_tRNA + 120 glu1_tRNA + 100 gly1_tRNA + 40 glyT_tRNA + 3520 H+ + 90 hisR_tRNA + 80 ile1_tRNA + 20 ile2_tRNA + 70 leu1_tRNA + 30 leu2_tRNA + 20 leuU_tRNA + 20 leuZ_tRNA + 50 lys1_tRNA + 80 met1_tRNA + 8850 mg2 + 70 phe1_tRNA + 3520 Phosphate + 30 pro1_tRNA + 10 proL_tRNA + 10 proM_tRNA + rib_70_elo2_b2559_10_cplx + 10 ser1_tRNA + 20 ser2_tRNA + 10 ser3_tRNA + 30 serV_tRNA + 20 thr1_tRNA + 10 thr2_tRNA + 50 thr3_tRNA + 30 trpT_tRNA + 30 tyr1_tRNA + 90 val1_tRNA + 40 val2_tRNA + 10 val3_tRNA

3116. tl_elo_b2559_1_rib1
   177 EF-G.GTP + 16 EF-Tu.GTP.ala1-tRNA + 4 EF-Tu.GTP.ala2-tRNA + 14 EF-Tu.GTP.arg1-tRNA + 3 EF-Tu.GTP.argX-tRNA + 5 EF-Tu.GTP.asn1-tRNA + 8 EF-Tu.GTP.asp1-tRNA + 3 EF-Tu.GTP.cysT-tRNA + 3 EF-Tu.GTP.gln1-tRNA + 2 EF-Tu.GTP.gln2-tRNA + 12 EF-Tu.GTP.glu1-tRNA + 10 EF-Tu.GTP.gly1-tRNA + 4 EF-Tu.GTP.glyT-tRNA + 9 EF-Tu.GTP.hisR-tRNA + 8 EF-Tu.GTP.ile1-tRNA + 2 EF-Tu.GTP.ile2-tRNA + 7 EF-Tu.GTP.leu1-tRNA + 3 EF-Tu.GTP.leu2-tRNA + 2 EF-Tu.GTP.leuU-tRNA + 2 EF-Tu.GTP.leuZ-tRNA + 5 EF-Tu.GTP.lys1-tRNA + 8 EF-Tu.GTP.met1-tRNA + 7 EF-Tu.GTP.phe1-tRNA + 3 EF-Tu.GTP.pro1-tRNA + EF-Tu.GTP.proL-tRNA + EF-Tu.GTP.proM-tRNA + EF-Tu.GTP.ser1-tRNA + 2 EF-Tu.GTP.ser2-tRNA + EF-Tu.GTP.ser3-tRNA + 3 EF-Tu.GTP.serV-tRNA + 2 EF-Tu.GTP.thr1-tRNA + EF-Tu.GTP.thr2-tRNA + 5 EF-Tu.GTP.thr3-tRNA + 3 EF-Tu.GTP.trpT-tRNA + 3 EF-Tu.GTP.tyr1-tRNA + 9 EF-Tu.GTP.val1-tRNA + 4 EF-Tu.GTP.val2-tRNA + EF-Tu.GTP.val3-tRNA + 885 mg2 + rib_ini_b2559_1 -> rib_70_elo1_b2559_1_cplx

3117. tl_elo_b2559_1_rib2
   176 H2O + rib_70_elo1_b2559_1_cplx -> 176 EF-G.GDP + 176 EF-Tu.GDP + 16 ala1_tRNA + 4 ala2_tRNA + 14 arg1_tRNA + 3 argX_tRNA + 5 asn1_tRNA + 7 asp1_tRNA + 3 cysT_tRNA + fmet_tRNA + 3 gln1_tRNA + 2 gln2_tRNA + 12 glu1_tRNA + 10 gly1_tRNA + 4 glyT_tRNA + 352 H+ + 9 hisR_tRNA + 8 ile1_tRNA + 2 ile2_tRNA + 7 leu1_tRNA + 3 leu2_tRNA + 2 leuU_tRNA + 2 leuZ_tRNA + 5 lys1_tRNA + 8 met1_tRNA + 885 mg2 + 7 phe1_tRNA + 352 Phosphate + 3 pro1_tRNA + proL_tRNA + proM_tRNA + rib_70_elo2_b2559_1_cplx + ser1_tRNA + 2 ser2_tRNA + ser3_tRNA + 3 serV_tRNA + 2 thr1_tRNA + thr2_tRNA + 5 thr3_tRNA + 3 trpT_tRNA + 3 tyr1_tRNA + 9 val1_tRNA + 4 val2_tRNA + val3_tRNA

3118. tl_elo_b2559_5_rib1
   885 EF-G.GTP + 80 EF-Tu.GTP.ala1-tRNA + 20 EF-Tu.GTP.ala2-tRNA + 70 EF-Tu.GTP.arg1-tRNA + 15 EF-Tu.GTP.argX-tRNA + 25 EF-Tu.GTP.asn1-tRNA + 40 EF-Tu.GTP.asp1-tRNA + 15 EF-Tu.GTP.cysT-tRNA + 15 EF-Tu.GTP.gln1-tRNA + 10 EF-Tu.GTP.gln2-tRNA + 60 EF-Tu.GTP.glu1-tRNA + 50 EF-Tu.GTP.gly1-tRNA + 20 EF-Tu.GTP.glyT-tRNA + 45 EF-Tu.GTP.hisR-tRNA + 40 EF-Tu.GTP.ile1-tRNA + 10 EF-Tu.GTP.ile2-tRNA + 35 EF-Tu.GTP.leu1-tRNA + 15 EF-Tu.GTP.leu2-tRNA + 10 EF-Tu.GTP.leuU-tRNA + 10 EF-Tu.GTP.leuZ-tRNA + 25 EF-Tu.GTP.lys1-tRNA + 40 EF-Tu.GTP.met1-tRNA + 35 EF-Tu.GTP.phe1-tRNA + 15 EF-Tu.GTP.pro1-tRNA + 5 EF-Tu.GTP.proL-tRNA + 5 EF-Tu.GTP.proM-tRNA + 5 EF-Tu.GTP.ser1-tRNA + 10 EF-Tu.GTP.ser2-tRNA + 5 EF-Tu.GTP.ser3-tRNA + 15 EF-Tu.GTP.serV-tRNA + 10 EF-Tu.GTP.thr1-tRNA + 5 EF-Tu.GTP.thr2-tRNA + 25 EF-Tu.GTP.thr3-tRNA + 15 EF-Tu.GTP.trpT-tRNA + 15 EF-Tu.GTP.tyr1-tRNA + 45 EF-Tu.GTP.val1-tRNA + 20 EF-Tu.GTP.val2-tRNA + 5 EF-Tu.GTP.val3-tRNA + 4425 mg2 + rib_ini_b2559_5 -> rib_70_elo1_b2559_5_cplx

3119. tl_elo_b2559_5_rib2
   880 H2O + rib_70_elo1_b2559_5_cplx -> 880 EF-G.GDP + 880 EF-Tu.GDP + 80 ala1_tRNA + 20 ala2_tRNA + 70 arg1_tRNA + 15 argX_tRNA + 25 asn1_tRNA + 35 asp1_tRNA + 15 cysT_tRNA + 5 fmet_tRNA + 15 gln1_tRNA + 10 gln2_tRNA + 60 glu1_tRNA + 50 gly1_tRNA + 20 glyT_tRNA + 1760 H+ + 45 hisR_tRNA + 40 ile1_tRNA + 10 ile2_tRNA + 35 leu1_tRNA + 15 leu2_tRNA + 10 leuU_tRNA + 10 leuZ_tRNA + 25 lys1_tRNA + 40 met1_tRNA + 4425 mg2 + 35 phe1_tRNA + 1760 Phosphate + 15 pro1_tRNA + 5 proL_tRNA + 5 proM_tRNA + rib_70_elo2_b2559_5_cplx + 5 ser1_tRNA + 10 ser2_tRNA + 5 ser3_tRNA + 15 serV_tRNA + 10 thr1_tRNA + 5 thr2_tRNA + 25 thr3_tRNA + 15 trpT_tRNA + 15 tyr1_tRNA + 45 val1_tRNA + 20 val2_tRNA + 5 val3_tRNA

3120. tl_elo_b2560_12_rib1
   2520 EF-G.GTP + 108 EF-Tu.GTP.ala1-tRNA + 48 EF-Tu.GTP.ala2-tRNA + 204 EF-Tu.GTP.arg1-tRNA + 24 EF-Tu.GTP.argX-tRNA + 60 EF-Tu.GTP.asn1-tRNA + 120 EF-Tu.GTP.asp1-tRNA + 36 EF-Tu.GTP.cysT-tRNA + 120 EF-Tu.GTP.gln1-tRNA + 48 EF-Tu.GTP.gln2-tRNA + 96 EF-Tu.GTP.glu1-tRNA + 120 EF-Tu.GTP.gly1-tRNA + 24 EF-Tu.GTP.glyT-tRNA + 12 EF-Tu.GTP.glyU-tRNA + 60 EF-Tu.GTP.hisR-tRNA + 84 EF-Tu.GTP.ile1-tRNA + 24 EF-Tu.GTP.ile2-tRNA + 180 EF-Tu.GTP.leu1-tRNA + 72 EF-Tu.GTP.leu2-tRNA + 60 EF-Tu.GTP.leuU-tRNA + 12 EF-Tu.GTP.leuW-tRNA + 96 EF-Tu.GTP.leuZ-tRNA + 36 EF-Tu.GTP.lys1-tRNA + 36 EF-Tu.GTP.met1-tRNA + 120 EF-Tu.GTP.phe1-tRNA + 132 EF-Tu.GTP.pro1-tRNA + 12 EF-Tu.GTP.proL-tRNA + 12 EF-Tu.GTP.ser1-tRNA + 12 EF-Tu.GTP.ser2-tRNA + 96 EF-Tu.GTP.serV-tRNA + 60 EF-Tu.GTP.thr1-tRNA + 36 EF-Tu.GTP.thr2-tRNA + 36 EF-Tu.GTP.thr3-tRNA + 12 EF-Tu.GTP.thrU-tRNA + 84 EF-Tu.GTP.trpT-tRNA + 84 EF-Tu.GTP.tyr1-tRNA + 60 EF-Tu.GTP.val1-tRNA + 24 EF-Tu.GTP.val2-tRNA + 60 EF-Tu.GTP.val3-tRNA + 12600 mg2 + rib_ini_b2560_12 -> rib_70_elo1_b2560_12_cplx

3121. tl_elo_b2560_12_rib2
   2508 H2O + rib_70_elo1_b2560_12_cplx -> 2508 EF-G.GDP + 2508 EF-Tu.GDP + 108 ala1_tRNA + 48 ala2_tRNA + 204 arg1_tRNA + 24 argX_tRNA + 60 asn1_tRNA + 120 asp1_tRNA + 36 cysT_tRNA + 12 fmet_tRNA + 120 gln1_tRNA + 48 gln2_tRNA + 84 glu1_tRNA + 120 gly1_tRNA + 24 glyT_tRNA + 12 glyU_tRNA + 5016 H+ + 60 hisR_tRNA + 84 ile1_tRNA + 24 ile2_tRNA + 180 leu1_tRNA + 72 leu2_tRNA + 60 leuU_tRNA + 12 leuW_tRNA + 96 leuZ_tRNA + 36 lys1_tRNA + 36 met1_tRNA + 12600 mg2 + 120 phe1_tRNA + 5016 Phosphate + 132 pro1_tRNA + 12 proL_tRNA + rib_70_elo2_b2560_12_cplx + 12 ser1_tRNA + 12 ser2_tRNA + 96 serV_tRNA + 60 thr1_tRNA + 36 thr2_tRNA + 36 thr3_tRNA + 12 thrU_tRNA + 84 trpT_tRNA + 84 tyr1_tRNA + 60 val1_tRNA + 24 val2_tRNA + 60 val3_tRNA

3122. tl_elo_b2560_1_rib1
   210 EF-G.GTP + 9 EF-Tu.GTP.ala1-tRNA + 4 EF-Tu.GTP.ala2-tRNA + 17 EF-Tu.GTP.arg1-tRNA + 2 EF-Tu.GTP.argX-tRNA + 5 EF-Tu.GTP.asn1-tRNA + 10 EF-Tu.GTP.asp1-tRNA + 3 EF-Tu.GTP.cysT-tRNA + 10 EF-Tu.GTP.gln1-tRNA + 4 EF-Tu.GTP.gln2-tRNA + 8 EF-Tu.GTP.glu1-tRNA + 10 EF-Tu.GTP.gly1-tRNA + 2 EF-Tu.GTP.glyT-tRNA + EF-Tu.GTP.glyU-tRNA + 5 EF-Tu.GTP.hisR-tRNA + 7 EF-Tu.GTP.ile1-tRNA + 2 EF-Tu.GTP.ile2-tRNA + 15 EF-Tu.GTP.leu1-tRNA + 6 EF-Tu.GTP.leu2-tRNA + 5 EF-Tu.GTP.leuU-tRNA + EF-Tu.GTP.leuW-tRNA + 8 EF-Tu.GTP.leuZ-tRNA + 3 EF-Tu.GTP.lys1-tRNA + 3 EF-Tu.GTP.met1-tRNA + 10 EF-Tu.GTP.phe1-tRNA + 11 EF-Tu.GTP.pro1-tRNA + EF-Tu.GTP.proL-tRNA + EF-Tu.GTP.ser1-tRNA + EF-Tu.GTP.ser2-tRNA + 8 EF-Tu.GTP.serV-tRNA + 5 EF-Tu.GTP.thr1-tRNA + 3 EF-Tu.GTP.thr2-tRNA + 3 EF-Tu.GTP.thr3-tRNA + EF-Tu.GTP.thrU-tRNA + 7 EF-Tu.GTP.trpT-tRNA + 7 EF-Tu.GTP.tyr1-tRNA + 5 EF-Tu.GTP.val1-tRNA + 2 EF-Tu.GTP.val2-tRNA + 5 EF-Tu.GTP.val3-tRNA + 1050 mg2 + rib_ini_b2560_1 -> rib_70_elo1_b2560_1_cplx

3123. tl_elo_b2560_1_rib2
   209 H2O + rib_70_elo1_b2560_1_cplx -> 209 EF-G.GDP + 209 EF-Tu.GDP + 9 ala1_tRNA + 4 ala2_tRNA + 17 arg1_tRNA + 2 argX_tRNA + 5 asn1_tRNA + 10 asp1_tRNA + 3 cysT_tRNA + fmet_tRNA + 10 gln1_tRNA + 4 gln2_tRNA + 7 glu1_tRNA + 10 gly1_tRNA + 2 glyT_tRNA + glyU_tRNA + 418 H+ + 5 hisR_tRNA + 7 ile1_tRNA + 2 ile2_tRNA + 15 leu1_tRNA + 6 leu2_tRNA + 5 leuU_tRNA + leuW_tRNA + 8 leuZ_tRNA + 3 lys1_tRNA + 3 met1_tRNA + 1050 mg2 + 10 phe1_tRNA + 418 Phosphate + 11 pro1_tRNA + proL_tRNA + rib_70_elo2_b2560_1_cplx + ser1_tRNA + ser2_tRNA + 8 serV_tRNA + 5 thr1_tRNA + 3 thr2_tRNA + 3 thr3_tRNA + thrU_tRNA + 7 trpT_tRNA + 7 tyr1_tRNA + 5 val1_tRNA + 2 val2_tRNA + 5 val3_tRNA

3124. tl_elo_b2560_6_rib1
   1260 EF-G.GTP + 54 EF-Tu.GTP.ala1-tRNA + 24 EF-Tu.GTP.ala2-tRNA + 102 EF-Tu.GTP.arg1-tRNA + 12 EF-Tu.GTP.argX-tRNA + 30 EF-Tu.GTP.asn1-tRNA + 60 EF-Tu.GTP.asp1-tRNA + 18 EF-Tu.GTP.cysT-tRNA + 60 EF-Tu.GTP.gln1-tRNA + 24 EF-Tu.GTP.gln2-tRNA + 48 EF-Tu.GTP.glu1-tRNA + 60 EF-Tu.GTP.gly1-tRNA + 12 EF-Tu.GTP.glyT-tRNA + 6 EF-Tu.GTP.glyU-tRNA + 30 EF-Tu.GTP.hisR-tRNA + 42 EF-Tu.GTP.ile1-tRNA + 12 EF-Tu.GTP.ile2-tRNA + 90 EF-Tu.GTP.leu1-tRNA + 36 EF-Tu.GTP.leu2-tRNA + 30 EF-Tu.GTP.leuU-tRNA + 6 EF-Tu.GTP.leuW-tRNA + 48 EF-Tu.GTP.leuZ-tRNA + 18 EF-Tu.GTP.lys1-tRNA + 18 EF-Tu.GTP.met1-tRNA + 60 EF-Tu.GTP.phe1-tRNA + 66 EF-Tu.GTP.pro1-tRNA + 6 EF-Tu.GTP.proL-tRNA + 6 EF-Tu.GTP.ser1-tRNA + 6 EF-Tu.GTP.ser2-tRNA + 48 EF-Tu.GTP.serV-tRNA + 30 EF-Tu.GTP.thr1-tRNA + 18 EF-Tu.GTP.thr2-tRNA + 18 EF-Tu.GTP.thr3-tRNA + 6 EF-Tu.GTP.thrU-tRNA + 42 EF-Tu.GTP.trpT-tRNA + 42 EF-Tu.GTP.tyr1-tRNA + 30 EF-Tu.GTP.val1-tRNA + 12 EF-Tu.GTP.val2-tRNA + 30 EF-Tu.GTP.val3-tRNA + 6300 mg2 + rib_ini_b2560_6 -> rib_70_elo1_b2560_6_cplx

3125. tl_elo_b2560_6_rib2
   1254 H2O + rib_70_elo1_b2560_6_cplx -> 1254 EF-G.GDP + 1254 EF-Tu.GDP + 54 ala1_tRNA + 24 ala2_tRNA + 102 arg1_tRNA + 12 argX_tRNA + 30 asn1_tRNA + 60 asp1_tRNA + 18 cysT_tRNA + 6 fmet_tRNA + 60 gln1_tRNA + 24 gln2_tRNA + 42 glu1_tRNA + 60 gly1_tRNA + 12 glyT_tRNA + 6 glyU_tRNA + 2508 H+ + 30 hisR_tRNA + 42 ile1_tRNA + 12 ile2_tRNA + 90 leu1_tRNA + 36 leu2_tRNA + 30 leuU_tRNA + 6 leuW_tRNA + 48 leuZ_tRNA + 18 lys1_tRNA + 18 met1_tRNA + 6300 mg2 + 60 phe1_tRNA + 2508 Phosphate + 66 pro1_tRNA + 6 proL_tRNA + rib_70_elo2_b2560_6_cplx + 6 ser1_tRNA + 6 ser2_tRNA + 48 serV_tRNA + 30 thr1_tRNA + 18 thr2_tRNA + 18 thr3_tRNA + 6 thrU_tRNA + 42 trpT_tRNA + 42 tyr1_tRNA + 30 val1_tRNA + 12 val2_tRNA + 30 val3_tRNA

3126. tl_elo_b2563_1_rib1
   125 EF-G.GTP + 16 EF-Tu.GTP.ala1-tRNA + 3 EF-Tu.GTP.ala2-tRNA + 8 EF-Tu.GTP.arg1-tRNA + 3 EF-Tu.GTP.argX-tRNA + 5 EF-Tu.GTP.asn1-tRNA + 5 EF-Tu.GTP.asp1-tRNA + EF-Tu.GTP.cysT-tRNA + EF-Tu.GTP.gln1-tRNA + EF-Tu.GTP.gln2-tRNA + 10 EF-Tu.GTP.glu1-tRNA + 8 EF-Tu.GTP.gly1-tRNA + EF-Tu.GTP.glyU-tRNA + 4 EF-Tu.GTP.hisR-tRNA + 8 EF-Tu.GTP.ile1-tRNA + EF-Tu.GTP.ile2-tRNA + 6 EF-Tu.GTP.leu1-tRNA + EF-Tu.GTP.leuU-tRNA + 2 EF-Tu.GTP.leuW-tRNA + 4 EF-Tu.GTP.leuZ-tRNA + 7 EF-Tu.GTP.lys1-tRNA + EF-Tu.GTP.met1-tRNA + 6 EF-Tu.GTP.phe1-tRNA + EF-Tu.GTP.pro1-tRNA + EF-Tu.GTP.proM-tRNA + EF-Tu.GTP.ser1-tRNA + 2 EF-Tu.GTP.serV-tRNA + EF-Tu.GTP.thr1-tRNA + 4 EF-Tu.GTP.thr3-tRNA + 3 EF-Tu.GTP.trpT-tRNA + EF-Tu.GTP.tyr1-tRNA + 8 EF-Tu.GTP.val1-tRNA + EF-Tu.GTP.val3-tRNA + 625 mg2 + rib_ini_b2563_1 -> rib_70_elo1_b2563_1_cplx

3127. tl_elo_b2563_1_rib2
   124 H2O + rib_70_elo1_b2563_1_cplx -> 124 EF-G.GDP + 124 EF-Tu.GDP + 16 ala1_tRNA + 3 ala2_tRNA + 8 arg1_tRNA + 3 argX_tRNA + 5 asn1_tRNA + 5 asp1_tRNA + cysT_tRNA + fmet_tRNA + gln1_tRNA + gln2_tRNA + 10 glu1_tRNA + 8 gly1_tRNA + glyU_tRNA + 248 H+ + 4 hisR_tRNA + 8 ile1_tRNA + ile2_tRNA + 6 leu1_tRNA + leuU_tRNA + 2 leuW_tRNA + 4 leuZ_tRNA + 7 lys1_tRNA + met1_tRNA + 625 mg2 + 6 phe1_tRNA + 248 Phosphate + pro1_tRNA + proM_tRNA + rib_70_elo2_b2563_1_cplx + ser1_tRNA + serV_tRNA + thr1_tRNA + 4 thr3_tRNA + 3 trpT_tRNA + tyr1_tRNA + 8 val1_tRNA + val3_tRNA

3128. tl_elo_b2563_3_rib1
   375 EF-G.GTP + 48 EF-Tu.GTP.ala1-tRNA + 9 EF-Tu.GTP.ala2-tRNA + 24 EF-Tu.GTP.arg1-tRNA + 9 EF-Tu.GTP.argX-tRNA + 15 EF-Tu.GTP.asn1-tRNA + 15 EF-Tu.GTP.asp1-tRNA + 3 EF-Tu.GTP.cysT-tRNA + 3 EF-Tu.GTP.gln1-tRNA + 3 EF-Tu.GTP.gln2-tRNA + 30 EF-Tu.GTP.glu1-tRNA + 24 EF-Tu.GTP.gly1-tRNA + 3 EF-Tu.GTP.glyU-tRNA + 12 EF-Tu.GTP.hisR-tRNA + 24 EF-Tu.GTP.ile1-tRNA + 3 EF-Tu.GTP.ile2-tRNA + 18 EF-Tu.GTP.leu1-tRNA + 3 EF-Tu.GTP.leuU-tRNA + 6 EF-Tu.GTP.leuW-tRNA + 12 EF-Tu.GTP.leuZ-tRNA + 21 EF-Tu.GTP.lys1-tRNA + 3 EF-Tu.GTP.met1-tRNA + 18 EF-Tu.GTP.phe1-tRNA + 3 EF-Tu.GTP.pro1-tRNA + 3 EF-Tu.GTP.proM-tRNA + 3 EF-Tu.GTP.ser1-tRNA + 6 EF-Tu.GTP.serV-tRNA + 3 EF-Tu.GTP.thr1-tRNA + 12 EF-Tu.GTP.thr3-tRNA + 9 EF-Tu.GTP.trpT-tRNA + 3 EF-Tu.GTP.tyr1-tRNA + 24 EF-Tu.GTP.val1-tRNA + 3 EF-Tu.GTP.val3-tRNA + 1875 mg2 + rib_ini_b2563_3 -> rib_70_elo1_b2563_3_cplx

3129. tl_elo_b2563_3_rib2
   372 H2O + rib_70_elo1_b2563_3_cplx -> 372 EF-G.GDP + 372 EF-Tu.GDP + 48 ala1_tRNA + 9 ala2_tRNA + 24 arg1_tRNA + 9 argX_tRNA + 15 asn1_tRNA + 15 asp1_tRNA + 3 cysT_tRNA + 3 fmet_tRNA + 3 gln1_tRNA + 3 gln2_tRNA + 30 glu1_tRNA + 24 gly1_tRNA + 3 glyU_tRNA + 744 H+ + 12 hisR_tRNA + 24 ile1_tRNA + 3 ile2_tRNA + 18 leu1_tRNA + 3 leuU_tRNA + 6 leuW_tRNA + 12 leuZ_tRNA + 21 lys1_tRNA + 3 met1_tRNA + 1875 mg2 + 18 phe1_tRNA + 744 Phosphate + 3 pro1_tRNA + 3 proM_tRNA + rib_70_elo2_b2563_3_cplx + 3 ser1_tRNA + 3 serV_tRNA + 3 thr1_tRNA + 12 thr3_tRNA + 9 trpT_tRNA + 3 tyr1_tRNA + 24 val1_tRNA + 3 val3_tRNA

3130. tl_elo_b2563_7_rib1
   875 EF-G.GTP + 112 EF-Tu.GTP.ala1-tRNA + 21 EF-Tu.GTP.ala2-tRNA + 56 EF-Tu.GTP.arg1-tRNA + 21 EF-Tu.GTP.argX-tRNA + 35 EF-Tu.GTP.asn1-tRNA + 35 EF-Tu.GTP.asp1-tRNA + 7 EF-Tu.GTP.cysT-tRNA + 7 EF-Tu.GTP.gln1-tRNA + 7 EF-Tu.GTP.gln2-tRNA + 70 EF-Tu.GTP.glu1-tRNA + 56 EF-Tu.GTP.gly1-tRNA + 7 EF-Tu.GTP.glyU-tRNA + 28 EF-Tu.GTP.hisR-tRNA + 56 EF-Tu.GTP.ile1-tRNA + 7 EF-Tu.GTP.ile2-tRNA + 42 EF-Tu.GTP.leu1-tRNA + 7 EF-Tu.GTP.leuU-tRNA + 14 EF-Tu.GTP.leuW-tRNA + 28 EF-Tu.GTP.leuZ-tRNA + 49 EF-Tu.GTP.lys1-tRNA + 7 EF-Tu.GTP.met1-tRNA + 42 EF-Tu.GTP.phe1-tRNA + 7 EF-Tu.GTP.pro1-tRNA + 7 EF-Tu.GTP.proM-tRNA + 7 EF-Tu.GTP.ser1-tRNA + 14 EF-Tu.GTP.serV-tRNA + 7 EF-Tu.GTP.thr1-tRNA + 28 EF-Tu.GTP.thr3-tRNA + 21 EF-Tu.GTP.trpT-tRNA + 7 EF-Tu.GTP.tyr1-tRNA + 56 EF-Tu.GTP.val1-tRNA + 7 EF-Tu.GTP.val3-tRNA + 4375 mg2 + rib_ini_b2563_7 -> rib_70_elo1_b2563_7_cplx

3131. tl_elo_b2563_7_rib2
   868 H2O + rib_70_elo1_b2563_7_cplx -> 868 EF-G.GDP + 868 EF-Tu.GDP + 112 ala1_tRNA + 21 ala2_tRNA + 56 arg1_tRNA + 21 argX_tRNA + 35 asn1_tRNA + 35 asp1_tRNA + 7 cysT_tRNA + 7 fmet_tRNA + 7 gln1_tRNA + 7 gln2_tRNA + 70 glu1_tRNA + 56 gly1_tRNA + 7 glyU_tRNA + 1736 H+ + 28 hisR_tRNA + 56 ile1_tRNA + 7 ile2_tRNA + 42 leu1_tRNA + 7 leuU_tRNA + 14 leuW_tRNA + 28 leuZ_tRNA + 49 lys1_tRNA + 7 met1_tRNA + 4375 mg2 + 42 phe1_tRNA + 1736 Phosphate + 7 pro1_tRNA + 7 proM_tRNA + rib_70_elo2_b2563_7_cplx + 7 ser1_tRNA + 7 serV_tRNA + 7 thr1_tRNA + 28 thr3_tRNA + 21 trpT_tRNA + 7 tyr1_tRNA + 56 val1_tRNA + 7 val3_tRNA

3132. tl_elo_b2564_14_rib1
   3388 EF-G.GTP + 336 EF-Tu.GTP.ala1-tRNA + 224 EF-Tu.GTP.ala2-tRNA + 238 EF-Tu.GTP.arg1-tRNA + 84 EF-Tu.GTP.asn1-tRNA + 224 EF-Tu.GTP.asp1-tRNA + 56 EF-Tu.GTP.cysT-tRNA + 112 EF-Tu.GTP.gln1-tRNA + 14 EF-Tu.GTP.gln2-tRNA + 280 EF-Tu.GTP.glu1-tRNA + 168 EF-Tu.GTP.gly1-tRNA + 42 EF-Tu.GTP.glyT-tRNA + 28 EF-Tu.GTP.glyU-tRNA + 126 EF-Tu.GTP.hisR-tRNA + 252 EF-Tu.GTP.ile1-tRNA + 238 EF-Tu.GTP.leu1-tRNA + 14 EF-Tu.GTP.leuU-tRNA + 42 EF-Tu.GTP.leuZ-tRNA + 154 EF-Tu.GTP.lys1-tRNA + 112 EF-Tu.GTP.met1-tRNA + 70 EF-Tu.GTP.phe1-tRNA + 56 EF-Tu.GTP.pro1-tRNA + 14 EF-Tu.GTP.pro2-tRNA + 14 EF-Tu.GTP.proM-tRNA + 14 EF-Tu.GTP.ser2-tRNA + 14 EF-Tu.GTP.serV-tRNA + 126 EF-Tu.GTP.thr1-tRNA + 28 EF-Tu.GTP.thr2-tRNA + 42 EF-Tu.GTP.thr3-tRNA + 14 EF-Tu.GTP.thrU-tRNA + 42 EF-Tu.GTP.tyr1-tRNA + 126 EF-Tu.GTP.val1-tRNA + 28 EF-Tu.GTP.val2-tRNA + 56 EF-Tu.GTP.val3-tRNA + 16940 mg2 + rib_ini_b2564_14 -> rib_70_elo1_b2564_14_cplx

3133. tl_elo_b2564_14_rib2
   3374 H2O + rib_70_elo1_b2564_14_cplx -> 3374 EF-G.GDP + 3374 EF-Tu.GDP + 336 ala1_tRNA + 224 ala2_tRNA + 238 arg1_tRNA + 84 asn1_tRNA + 224 asp1_tRNA + 56 cysT_tRNA + 14 fmet_tRNA + 112 gln1_tRNA + 14 gln2_tRNA + 280 glu1_tRNA + 154 gly1_tRNA + 42 glyT_tRNA + 28 glyU_tRNA + 6748 H+ + 126 hisR_tRNA + 252 ile1_tRNA + 238 leu1_tRNA + 14 leuU_tRNA + 42 leuZ_tRNA + 154 lys1_tRNA + 112 met1_tRNA + 16940 mg2 + 70 phe1_tRNA + 6748 Phosphate + 56 pro1_tRNA + 14 pro2_tRNA + 14 proM_tRNA + rib_70_elo2_b2564_14_cplx + 14 ser2_tRNA + 14 serV_tRNA + 126 thr1_tRNA + 28 thr2_tRNA + 42 thr3_tRNA + 14 thrU_tRNA + 42 tyr1_tRNA + 126 val1_tRNA + 28 val2_tRNA + 56 val3_tRNA

3134. tl_elo_b2564_1_rib1
   242 EF-G.GTP + 24 EF-Tu.GTP.ala1-tRNA + 16 EF-Tu.GTP.ala2-tRNA + 17 EF-Tu.GTP.arg1-tRNA + 6 EF-Tu.GTP.asn1-tRNA + 16 EF-Tu.GTP.asp1-tRNA + 4 EF-Tu.GTP.cysT-tRNA + 8 EF-Tu.GTP.gln1-tRNA + EF-Tu.GTP.gln2-tRNA + 20 EF-Tu.GTP.glu1-tRNA + 12 EF-Tu.GTP.gly1-tRNA + 3 EF-Tu.GTP.glyT-tRNA + 2 EF-Tu.GTP.glyU-tRNA + 9 EF-Tu.GTP.hisR-tRNA + 18 EF-Tu.GTP.ile1-tRNA + 17 EF-Tu.GTP.leu1-tRNA + EF-Tu.GTP.leuU-tRNA + 3 EF-Tu.GTP.leuZ-tRNA + 11 EF-Tu.GTP.lys1-tRNA + 8 EF-Tu.GTP.met1-tRNA + 5 EF-Tu.GTP.phe1-tRNA + 4 EF-Tu.GTP.pro1-tRNA + EF-Tu.GTP.pro2-tRNA + EF-Tu.GTP.proM-tRNA + EF-Tu.GTP.ser2-tRNA + EF-Tu.GTP.serV-tRNA + 9 EF-Tu.GTP.thr1-tRNA + 2 EF-Tu.GTP.thr2-tRNA + 3 EF-Tu.GTP.thr3-tRNA + EF-Tu.GTP.thrU-tRNA + 3 EF-Tu.GTP.tyr1-tRNA + 9 EF-Tu.GTP.val1-tRNA + 2 EF-Tu.GTP.val2-tRNA + 4 EF-Tu.GTP.val3-tRNA + 1210 mg2 + rib_ini_b2564_1 -> rib_70_elo1_b2564_1_cplx

3135. tl_elo_b2564_1_rib2
   241 H2O + rib_70_elo1_b2564_1_cplx -> 241 EF-G.GDP + 241 EF-Tu.GDP + 24 ala1_tRNA + 16 ala2_tRNA + 17 arg1_tRNA + 6 asn1_tRNA + 16 asp1_tRNA + 4 cysT_tRNA + fmet_tRNA + 8 gln1_tRNA + gln2_tRNA + 20 glu1_tRNA + 11 gly1_tRNA + 3 glyT_tRNA + 2 glyU_tRNA + 482 H+ + 9 hisR_tRNA + 18 ile1_tRNA + 17 leu1_tRNA + leuU_tRNA + 3 leuZ_tRNA + 11 lys1_tRNA + 8 met1_tRNA + 1210 mg2 + 5 phe1_tRNA + 482 Phosphate + 4 pro1_tRNA + pro2_tRNA + proM_tRNA + rib_70_elo2_b2564_1_cplx + ser2_tRNA + serV_tRNA + 9 thr1_tRNA + 2 thr2_tRNA + 3 thr3_tRNA + thrU_tRNA + 3 tyr1_tRNA + 9 val1_tRNA + 2 val2_tRNA + 4 val3_tRNA

3136. tl_elo_b2564_7_rib1
   1694 EF-G.GTP + 168 EF-Tu.GTP.ala1-tRNA + 112 EF-Tu.GTP.ala2-tRNA + 119 EF-Tu.GTP.arg1-tRNA + 42 EF-Tu.GTP.asn1-tRNA + 112 EF-Tu.GTP.asp1-tRNA + 28 EF-Tu.GTP.cysT-tRNA + 56 EF-Tu.GTP.gln1-tRNA + 7 EF-Tu.GTP.gln2-tRNA + 140 EF-Tu.GTP.glu1-tRNA + 84 EF-Tu.GTP.gly1-tRNA + 21 EF-Tu.GTP.glyT-tRNA + 14 EF-Tu.GTP.glyU-tRNA + 63 EF-Tu.GTP.hisR-tRNA + 126 EF-Tu.GTP.ile1-tRNA + 119 EF-Tu.GTP.leu1-tRNA + 7 EF-Tu.GTP.leuU-tRNA + 21 EF-Tu.GTP.leuZ-tRNA + 77 EF-Tu.GTP.lys1-tRNA + 56 EF-Tu.GTP.met1-tRNA + 35 EF-Tu.GTP.phe1-tRNA + 28 EF-Tu.GTP.pro1-tRNA + 7 EF-Tu.GTP.pro2-tRNA + 7 EF-Tu.GTP.proM-tRNA + 7 EF-Tu.GTP.ser2-tRNA + 7 EF-Tu.GTP.serV-tRNA + 63 EF-Tu.GTP.thr1-tRNA + 14 EF-Tu.GTP.thr2-tRNA + 21 EF-Tu.GTP.thr3-tRNA + 7 EF-Tu.GTP.thrU-tRNA + 21 EF-Tu.GTP.tyr1-tRNA + 63 EF-Tu.GTP.val1-tRNA + 14 EF-Tu.GTP.val2-tRNA + 28 EF-Tu.GTP.val3-tRNA + 8470 mg2 + rib_ini_b2564_7 -> rib_70_elo1_b2564_7_cplx

3137. tl_elo_b2564_7_rib2
   1687 H2O + rib_70_elo1_b2564_7_cplx -> 1687 EF-G.GDP + 1687 EF-Tu.GDP + 168 ala1_tRNA + 112 ala2_tRNA + 119 arg1_tRNA + 42 asn1_tRNA + 112 asp1_tRNA + 28 cysT_tRNA + 7 fmet_tRNA + 56 gln1_tRNA + 7 gln2_tRNA + 140 glu1_tRNA + 77 gly1_tRNA + 21 glyT_tRNA + 14 glyU_tRNA + 3374 H+ + 63 hisR_tRNA + 126 ile1_tRNA + 119 leu1_tRNA + 7 leuU_tRNA + 21 leuZ_tRNA + 77 lys1_tRNA + 56 met1_tRNA + 8470 mg2 + 35 phe1_tRNA + 3374 Phosphate + 28 pro1_tRNA + 7 pro2_tRNA + 7 proM_tRNA + rib_70_elo2_b2564_7_cplx + 7 ser2_tRNA + 7 serV_tRNA + 63 thr1_tRNA + 14 thr2_tRNA + 21 thr3_tRNA + 7 thrU_tRNA + 21 tyr1_tRNA + 63 val1_tRNA + 14 val2_tRNA + 28 val3_tRNA

3138. tl_elo_b2565_14_rib1
   3374 EF-G.GTP + 210 EF-Tu.GTP.ala1-tRNA + 42 EF-Tu.GTP.ala2-tRNA + 266 EF-Tu.GTP.arg1-tRNA + 28 EF-Tu.GTP.argW-tRNA + 28 EF-Tu.GTP.argX-tRNA + 56 EF-Tu.GTP.asn1-tRNA + 98 EF-Tu.GTP.asp1-tRNA + 28 EF-Tu.GTP.cysT-tRNA + 70 EF-Tu.GTP.gln1-tRNA + 252 EF-Tu.GTP.glu1-tRNA + 196 EF-Tu.GTP.gly1-tRNA + 14 EF-Tu.GTP.glyT-tRNA + 70 EF-Tu.GTP.glyU-tRNA + 70 EF-Tu.GTP.hisR-tRNA + 70 EF-Tu.GTP.ile1-tRNA + 224 EF-Tu.GTP.leu1-tRNA + 28 EF-Tu.GTP.leu2-tRNA + 126 EF-Tu.GTP.leuU-tRNA + 14 EF-Tu.GTP.leuW-tRNA + 70 EF-Tu.GTP.leuZ-tRNA + 182 EF-Tu.GTP.lys1-tRNA + 56 EF-Tu.GTP.met1-tRNA + 210 EF-Tu.GTP.phe1-tRNA + 42 EF-Tu.GTP.pro1-tRNA + 70 EF-Tu.GTP.pro2-tRNA + 14 EF-Tu.GTP.proL-tRNA + 28 EF-Tu.GTP.proM-tRNA + 14 EF-Tu.GTP.ser1-tRNA + 56 EF-Tu.GTP.ser2-tRNA + 28 EF-Tu.GTP.ser3-tRNA + 126 EF-Tu.GTP.serV-tRNA + 98 EF-Tu.GTP.thr1-tRNA + 14 EF-Tu.GTP.thr2-tRNA + 112 EF-Tu.GTP.thr3-tRNA + 28 EF-Tu.GTP.thrU-tRNA + 28 EF-Tu.GTP.trpT-tRNA + 126 EF-Tu.GTP.tyr1-tRNA + 56 EF-Tu.GTP.val1-tRNA + 98 EF-Tu.GTP.val2-tRNA + 28 EF-Tu.GTP.val3-tRNA + 16870 mg2 + rib_ini_b2565_14 -> rib_70_elo1_b2565_14_cplx

3139. tl_elo_b2565_14_rib2
   3360 H2O + rib_70_elo1_b2565_14_cplx -> 3360 EF-G.GDP + 3360 EF-Tu.GDP + 210 ala1_tRNA + 42 ala2_tRNA + 266 arg1_tRNA + 28 argW_tRNA + 28 argX_tRNA + 56 asn1_tRNA + 98 asp1_tRNA + 28 cysT_tRNA + 14 fmet_tRNA + 70 gln1_tRNA + 238 glu1_tRNA + 196 gly1_tRNA + 14 glyT_tRNA + 70 glyU_tRNA + 6720 H+ + 70 hisR_tRNA + 70 ile1_tRNA + 224 leu1_tRNA + 28 leu2_tRNA + 126 leuU_tRNA + 14 leuW_tRNA + 70 leuZ_tRNA + 182 lys1_tRNA + 56 met1_tRNA + 16870 mg2 + 210 phe1_tRNA + 6720 Phosphate + 42 pro1_tRNA + 70 pro2_tRNA + 14 proL_tRNA + 28 proM_tRNA + rib_70_elo2_b2565_14_cplx + 14 ser1_tRNA + 56 ser2_tRNA + 28 ser3_tRNA + 126 serV_tRNA + 98 thr1_tRNA + 14 thr2_tRNA + 112 thr3_tRNA + 28 thrU_tRNA + 28 trpT_tRNA + 126 tyr1_tRNA + 56 val1_tRNA + 98 val2_tRNA + 28 val3_tRNA

3140. tl_elo_b2565_1_rib1
   241 EF-G.GTP + 15 EF-Tu.GTP.ala1-tRNA + 3 EF-Tu.GTP.ala2-tRNA + 19 EF-Tu.GTP.arg1-tRNA + 2 EF-Tu.GTP.argW-tRNA + 2 EF-Tu.GTP.argX-tRNA + 4 EF-Tu.GTP.asn1-tRNA + 7 EF-Tu.GTP.asp1-tRNA + 2 EF-Tu.GTP.cysT-tRNA + 5 EF-Tu.GTP.gln1-tRNA + 18 EF-Tu.GTP.glu1-tRNA + 14 EF-Tu.GTP.gly1-tRNA + EF-Tu.GTP.glyT-tRNA + 5 EF-Tu.GTP.glyU-tRNA + 5 EF-Tu.GTP.hisR-tRNA + 5 EF-Tu.GTP.ile1-tRNA + 16 EF-Tu.GTP.leu1-tRNA + 2 EF-Tu.GTP.leu2-tRNA + 9 EF-Tu.GTP.leuU-tRNA + EF-Tu.GTP.leuW-tRNA + 5 EF-Tu.GTP.leuZ-tRNA + 13 EF-Tu.GTP.lys1-tRNA + 4 EF-Tu.GTP.met1-tRNA + 15 EF-Tu.GTP.phe1-tRNA + 3 EF-Tu.GTP.pro1-tRNA + 5 EF-Tu.GTP.pro2-tRNA + EF-Tu.GTP.proL-tRNA + 2 EF-Tu.GTP.proM-tRNA + EF-Tu.GTP.ser1-tRNA + 4 EF-Tu.GTP.ser2-tRNA + 2 EF-Tu.GTP.ser3-tRNA + 9 EF-Tu.GTP.serV-tRNA + 7 EF-Tu.GTP.thr1-tRNA + EF-Tu.GTP.thr2-tRNA + 8 EF-Tu.GTP.thr3-tRNA + 2 EF-Tu.GTP.thrU-tRNA + 2 EF-Tu.GTP.trpT-tRNA + 9 EF-Tu.GTP.tyr1-tRNA + 4 EF-Tu.GTP.val1-tRNA + 7 EF-Tu.GTP.val2-tRNA + 2 EF-Tu.GTP.val3-tRNA + 1205 mg2 + rib_ini_b2565_1 -> rib_70_elo1_b2565_1_cplx

3141. tl_elo_b2565_1_rib2
   240 H2O + rib_70_elo1_b2565_1_cplx -> 240 EF-G.GDP + 240 EF-Tu.GDP + 15 ala1_tRNA + 3 ala2_tRNA + 19 arg1_tRNA + 2 argW_tRNA + 2 argX_tRNA + 4 asn1_tRNA + 7 asp1_tRNA + 2 cysT_tRNA + fmet_tRNA + 5 gln1_tRNA + 17 glu1_tRNA + 14 gly1_tRNA + glyT_tRNA + 5 glyU_tRNA + 480 H+ + 5 hisR_tRNA + 5 ile1_tRNA + 16 leu1_tRNA + 2 leu2_tRNA + 9 leuU_tRNA + leuW_tRNA + 5 leuZ_tRNA + 13 lys1_tRNA + 4 met1_tRNA + 1205 mg2 + 15 phe1_tRNA + 480 Phosphate + 3 pro1_tRNA + 5 pro2_tRNA + proL_tRNA + 2 proM_tRNA + rib_70_elo2_b2565_1_cplx + ser1_tRNA + 4 ser2_tRNA + 2 ser3_tRNA + 9 serV_tRNA + 7 thr1_tRNA + thr2_tRNA + 8 thr3_tRNA + 2 thrU_tRNA + 2 trpT_tRNA + 9 tyr1_tRNA + 4 val1_tRNA + 7 val2_tRNA + 2 val3_tRNA

3142. tl_elo_b2565_7_rib1
   1687 EF-G.GTP + 105 EF-Tu.GTP.ala1-tRNA + 21 EF-Tu.GTP.ala2-tRNA + 133 EF-Tu.GTP.arg1-tRNA + 14 EF-Tu.GTP.argW-tRNA + 14 EF-Tu.GTP.argX-tRNA + 28 EF-Tu.GTP.asn1-tRNA + 49 EF-Tu.GTP.asp1-tRNA + 14 EF-Tu.GTP.cysT-tRNA + 35 EF-Tu.GTP.gln1-tRNA + 126 EF-Tu.GTP.glu1-tRNA + 98 EF-Tu.GTP.gly1-tRNA + 7 EF-Tu.GTP.glyT-tRNA + 35 EF-Tu.GTP.glyU-tRNA + 35 EF-Tu.GTP.hisR-tRNA + 35 EF-Tu.GTP.ile1-tRNA + 112 EF-Tu.GTP.leu1-tRNA + 14 EF-Tu.GTP.leu2-tRNA + 63 EF-Tu.GTP.leuU-tRNA + 7 EF-Tu.GTP.leuW-tRNA + 35 EF-Tu.GTP.leuZ-tRNA + 91 EF-Tu.GTP.lys1-tRNA + 28 EF-Tu.GTP.met1-tRNA + 105 EF-Tu.GTP.phe1-tRNA + 21 EF-Tu.GTP.pro1-tRNA + 35 EF-Tu.GTP.pro2-tRNA + 7 EF-Tu.GTP.proL-tRNA + 14 EF-Tu.GTP.proM-tRNA + 7 EF-Tu.GTP.ser1-tRNA + 28 EF-Tu.GTP.ser2-tRNA + 14 EF-Tu.GTP.ser3-tRNA + 63 EF-Tu.GTP.serV-tRNA + 49 EF-Tu.GTP.thr1-tRNA + 7 EF-Tu.GTP.thr2-tRNA + 56 EF-Tu.GTP.thr3-tRNA + 14 EF-Tu.GTP.thrU-tRNA + 14 EF-Tu.GTP.trpT-tRNA + 63 EF-Tu.GTP.tyr1-tRNA + 28 EF-Tu.GTP.val1-tRNA + 49 EF-Tu.GTP.val2-tRNA + 14 EF-Tu.GTP.val3-tRNA + 8435 mg2 + rib_ini_b2565_7 -> rib_70_elo1_b2565_7_cplx

3143. tl_elo_b2565_7_rib2
   1680 H2O + rib_70_elo1_b2565_7_cplx -> 1680 EF-G.GDP + 1680 EF-Tu.GDP + 105 ala1_tRNA + 21 ala2_tRNA + 133 arg1_tRNA + 14 argW_tRNA + 14 argX_tRNA + 28 asn1_tRNA + 49 asp1_tRNA + 14 cysT_tRNA + 7 fmet_tRNA + 35 gln1_tRNA + 119 glu1_tRNA + 98 gly1_tRNA + 7 glyT_tRNA + 35 glyU_tRNA + 3360 H+ + 35 hisR_tRNA + 35 ile1_tRNA + 112 leu1_tRNA + 14 leu2_tRNA + 63 leuU_tRNA + 7 leuW_tRNA + 35 leuZ_tRNA + 91 lys1_tRNA + 28 met1_tRNA + 8435 mg2 + 105 phe1_tRNA + 3360 Phosphate + 21 pro1_tRNA + 35 pro2_tRNA + 7 proL_tRNA + 14 proM_tRNA + rib_70_elo2_b2565_7_cplx + 7 ser1_tRNA + 28 ser2_tRNA + 14 ser3_tRNA + 63 serV_tRNA + 49 thr1_tRNA + 7 thr2_tRNA + 56 thr3_tRNA + 14 thrU_tRNA + 14 trpT_tRNA + 63 tyr1_tRNA + 28 val1_tRNA + 49 val2_tRNA + 14 val3_tRNA